Cardiolipin Biosynthesis CL(i-14:0/18:0/i-21:0/24:0) (SMP0240324, PW242074)

Organism: Homo sapiens
Category: Metabolite Pathway / Metabolic

Summary
Cardiolipin (CL) is an important component of the inner mitochondrial membrane where it constitutes about 20% of the total lipid composition. It is essential for the optimal function of numerous enzymes that are involved in mitochondrial energy metabolism (Wikipedia). Cardiolipin biosynthesis occurs mainly in the mitochondria, but there also exists an alternative synthesis route for CDP-diacylglycerol that takes place in the endoplasmic reticulum. This second route may supplement this pathway. All membrane-localized enzymes are coloured dark green in the image. First, dihydroxyacetone phosphate (or glycerone phosphate) from glycolysis is used by the cytosolic enzyme glycerol-3-phosphate dehydrogenase [NAD(+)] to synthesize sn-glycerol 3-phosphate. Second, the mitochondrial outer membrane enzyme glycerol-3-phosphate acyltransferase esterifies an acyl-group to the sn-1 position of sn-glycerol 3-phosphate to form 1-acyl-sn-glycerol 3-phosphate (lysophosphatidic acid or LPA). Third, the enzyme 1-acyl-sn-glycerol-3-phosphate acyltransferase converts LPA into phosphatidic acid (PA or 1,2-diacyl-sn-glycerol 3-phosphate) by esterifying an acyl-group to the sn-2 position of the glycerol backbone. PA is then transferred to the inner mitochondrial membrane to continue cardiolipin synthesis. Fourth, magnesium-dependent phosphatidate cytidylyltransferase catalyzes the conversion of PA into CDP-diacylglycerol. Fifth, CDP-diacylglycerol--glycerol-3-phosphate 3-phosphatidyltransferase synthesizes phosphatidylglycerophosphate (PGP). Sixth, phosphatidylglycerophosphatase and protein-tyrosine phosphatase dephosphorylates PGP to form phosphatidylglycerol (PG). Last, cardiolipin synthase catalyzes the synthesis of cardiolipin by transferring a phosphatidyl group from a second CDP-diacylglycerol to PG. It requires a divalent metal cation cofactor.

Proteins
Glycerol-3-phosphate dehydrogenase [NAD(+)], cytoplasmic (GPD1, P21695); 1-Acyl-sn-glycerol-3-phosphate acyltransferase epsilon (AGPAT5, Q9NUQ2); Phosphatidate cytidylyltransferase 2 (CDS2, O95674); CDP-diacylglycerol--glycerol-3-phosphate 3-phosphatidyltransferase, mitochondrial (PGS1, Q32NB8); Phosphatidylglycerophosphatase and protein-tyrosine phosphatase 1 (PTPMT1, Q8WUK0); Cardiolipin synthase (CRLS1, Q9UJA2); Glycerol-3-phosphate acyltransferase

Genes in the diagram
GPAM

Metabolites
Coenzyme A; Cytidine monophosphate; Cytidine triphosphate; Dihydroxyacetone phosphate; Glycerol 3-phosphate; Hydrogen Ion; Isotetradecanoyl-CoA; LysoPA(i-14:0/0:0); NAD; NADH; PG(16:0/16:0); Phosphate; Pyrophosphate; Stearoyl-CoA; Water

Reactions among these elements
1. Dihydroxyacetone phosphate + NADH => Glycerol 3-phosphate + NAD; catalyst: Glycerol-3-phosphate dehydrogenase [NAD(+)], cytoplasmic (GPD1)
2. Isotetradecanoyl-CoA + Glycerol 3-phosphate => Coenzyme A + LysoPA(i-14:0/0:0); catalyst: Glycerol-3-phosphate acyltransferase (GPAM)

References
PMID 16678169, PMID 21173190, PMID 22409430, PMID 18238778, PMID 24549054, PMID 7772607, PMID 14702039, PMID 17974005